One subsystem of EMBL GEMs Ruminococcus flavefaciens XPD3002, a genome-scale metabolic model of Ruminococcus flavefaciens XPD3002: 19 reactions and 19 genes.
The model file names no subsystems; reactions are grouped by the subsystem or pathway that their identifiers have in BiGG, VMH, KEGG or MetaCyc, so a group may be only a fragment of its pathway.

1. Acetylornithine deacetylase, EC 3.5.1.16
   N2-Acetyl-L-ornithine + H2O → Acetate + Ornithine  (cytosol)

2. Ornithine carbamoyltransferase, EC 2.1.3.3
   Carbamoyl phosphate + Ornithine ⇌ L-Citrulline + H+ + Phosphate  (cytosol)
   Genes: WP_075425906.1

3. Argininosuccinate synthase, EC 6.3.4.5
   L-Aspartate + ATP + L-Citrulline → AMP + N(omega)-(L-Arginino)succinate + H+ + Diphosphate  (cytosol)
   Genes: WP_075425917.1

4. Argininosuccinate lyase, EC 4.3.2.1
   N(omega)-(L-Arginino)succinate ⇌ L-Arginine + Fumarate  (cytosol)
   Genes: WP_075425914.1

5. Arginine decarboxylase, EC 4.1.1.19
   L-Arginine + H+ → Agmatine + CO2  (cytosol)
   Genes: WP_075423633.1 or WP_075425751.1

6. Agmatinase, EC 3.5.3.11
   Agmatine + H2O → Putrescine + Urea  (cytosol)
   Genes: WP_075423637.1

7. Spermidine synthase, EC 2.5.1.16
   S-Adenosylmethioninamine + Putrescine → 5-Methylthioadenosine + H+ + Spermidine  (cytosol)
   Genes: WP_075423636.1

8. Methylthioadenosine nucleosidase, EC 3.2.2.9
   5-Methylthioadenosine + H2O → 5-Methylthio-D-ribose + Adenine  (cytosol)
   Genes: WP_075424705.1

9. Ornithine Decarboxylase, EC 4.1.1.17
   H+ + Ornithine → CO2 + Putrescine  (cytosol)
   Genes: WP_075423633.1 or WP_075425751.1

10. Acetylornithine transaminase, EC 2.6.1.11
   N2-Acetyl-L-ornithine + 2-Oxoglutarate ⇌ N-Acetyl-L-glutamate 5-semialdehyde + L-Glutamate  (cytosol)
   Genes: WP_075425908.1

11. N-acetyl-g-glutamyl-phosphate reductase, EC 1.2.1.38
   N-Acetyl-L-glutamate 5-semialdehyde + NADP+ + Phosphate ⇌ N-Acetyl-L-glutamyl 5-phosphate + H+ + NADPH  (cytosol)
   Genes: WP_075425912.1

12. N-acetylglutamate synthase, EC 2.3.1.1
   Acetyl-CoA + L-Glutamate → N-Acetyl-L-glutamate + CoA + H+  (cytosol)
   Genes: WP_075425910.1

13. Acetylglutamate kinase, EC 2.7.2.8
   N-Acetyl-L-glutamate + ATP → N-Acetyl-L-glutamyl 5-phosphate + ADP  (cytosol)
   Genes: WP_075425909.1

14. Glutamate 5-kinase, EC 2.7.2.11
   ATP + L-Glutamate → ADP + L-Glutamate 5-phosphate  (cytosol)
   Genes: WP_075423929.1

15. Glutamate-5-semialdehyde dehydrogenase, EC 1.2.1.41
   L-Glutamate 5-phosphate + H+ + NADPH → L-Glutamate 5-semialdehyde + NADP+ + Phosphate  (cytosol)
   Genes: WP_075423930.1

16. L-glutamate 5-semialdehyde dehydratase (spontaneous)
   L-Glutamate 5-semialdehyde → 1-Pyrroline-5-carboxylate + H+ + H2O  (cytosol)
   Genes: none (spontaneous)

17. Pyrroline-5-carboxylate reductase, EC 1.5.1.2
   1-Pyrroline-5-carboxylate + 2 H+ + NADPH → NADP+ + L-Proline  (cytosol)
   Genes: WP_075423668.1

18. Adenosylmethionine decarboxylase, EC 4.1.1.50
   S-Adenosyl-L-methionine + H+ → S-Adenosylmethioninamine + CO2  (cytosol)
   Genes: WP_075423632.1

19. Carbamoyl-phosphate synthase (glutamine-hydrolysing), EC 6.3.5.5
   2 ATP + L-Glutamine + H2O + Bicarbonate → 2 ADP + Carbamoyl phosphate + L-Glutamate + 2 H+ + Phosphate  (cytosol)
   Genes: WP_075423627.1 or (WP_075423627.1 and WP_075423628.1) or (WP_075423627.1 and WP_075424945.1)

Subsystem: Arginine and proline metabolism